Nicotinate and nicotinamide metabolism in Furfurilactobacillus rossiae DSM 15814
Subsystem of Lactobacillus rossiae DSM 15814 (Tjmoutinho/Lactobacillus), a genome-scale metabolic model of Furfurilactobacillus rossiae DSM 15814. It holds 12 reactions and 12 genes.
The model file names no subsystems; reactions are grouped by the subsystem or pathway that their identifiers have in BiGG, VMH, KEGG or MetaCyc, so a group may be only a fragment of its pathway.

1. N-Ribosylnicotinamide:orthophosphate ribosyltransferase, EC 2.4.2.1
   Phosphate + N-Ribosylnicotinamide ⇌ H+ + Nicotinamide + Ribose 1-phosphate  (cytosol)
   Genes: 1114972_._6_._peg_._2289

2. Nicotinamide amidohydrolase, EC 3.5.1.19, 3.5.1.4
   H2O + Nicotinamide → NH3 + Niacin  (cytosol)
   Genes: 1114972_._6_._peg_._2039

3. Nicotinate D-ribonucleoside:orthophosphate ribosyltransferase, EC 2.4.2.1
   Phosphate + Nicotinate D-ribonucleoside ⇌ H+ + Niacin + Ribose 1-phosphate  (cytosol)
   Genes: 1114972_._6_._peg_._2289

4. Nicotinate D-ribonucleotide:diphosphate phosphoribosyltransferase, EC 2.4.2.11
   PPi + Nicotinate ribonucleotide ⇌ PRPP + Niacin  (cytosol)
   Genes: 1114972_._6_._peg_._1980

5. Nicotinate-nucleotide:pyrophosphate phosphoribosyltransferase (carboxylating), EC 2.4.2.19
   H+ + PRPP + Quinolinate → CO2 + PPi + Nicotinate ribonucleotide  (cytosol)
   Genes: 1114972_._6_._peg_._1281

6. ATP:nicotinamide-nucleotide adenylyltransferase, EC 2.7.7.1, 2.7.7.18
   ATP + Nicotinate ribonucleotide ⇌ PPi + Deamido-NAD  (cytosol)
   Genes: 1114972_._6_._peg_._396 or 1114972_._6_._peg_._396

7. deamido-NAD+:ammonia ligase (AMP-forming), EC 6.3.1.5, 6.3.5.1
   ATP + NH3 + Deamido-NAD → NAD + PPi + AMP + 2 H+  (cytosol)
   Genes: 1114972_._6_._peg_._1981

8. NADPH:NAD+ oxidoreductase (B-specific), EC 1.6.1.1, 1.6.1.2, 1.6.1.3
   NAD + NADPH ⇌ NADH + NADP  (cytosol)
   Genes: (1114972_._6_._peg_._313 or 1114972_._6_._peg_._314) or 1114972_._6_._peg_._312

9. ATP:N-ribosylnicotinamide 5'-phosphotransferase, EC 2.7.1.22
   ATP + N-Ribosylnicotinamide ⇌ ADP + H+ + Nicotinamide ribonucleotide  (cytosol)
   Genes: 1114972_._6_._peg_._133

10. ATP:nicotinamide-nucleotide adenylyltransferase, EC 2.7.7.1, 2.7.7.18
   ATP + Nicotinamide ribonucleotide ⇌ NAD + PPi  (cytosol)
   Genes: 1114972_._6_._peg_._396

11. ATP:NAD+ 2'-phosphotransferase, EC 2.7.1.23
   ATP + NAD ⇌ NADP + ADP + H+  (cytosol)
   Genes: 1114972_._6_._peg_._1408

12. 2,6-dihydroxypseudooxynicotinehydrolase, EC 3.7.1.-, 3.7.1.19
   H2O + 2,6-Dihydroxypseudooxynicotine ⇌ H+ + 2,6-Dihydroxypyridine + 4-Methylaminobutyrate  (cytosol)
   Genes: 1114972_._6_._peg_._2256

Genes: 1114972_._6_._peg_._1281, 1114972_._6_._peg_._2039, 1114972_._6_._peg_._396, 1114972_._6_._peg_._2289, 1114972_._6_._peg_._313, 1114972_._6_._peg_._314, 1114972_._6_._peg_._312, 1114972_._6_._peg_._1980, 1114972_._6_._peg_._133, 1114972_._6_._peg_._1408, 1114972_._6_._peg_._2256, 1114972_._6_._peg_._1981